One subsystem of agita_genomic (mishakula-group/Dechloromonas_agitata_GSM), a genome-scale metabolic model of an organism or community that the file does not name: 5 reactions and 5 genes.
The model file names no subsystems; reactions are grouped by the subsystem or pathway that their identifiers have in BiGG, VMH, KEGG or MetaCyc, so a group may be only a fragment of its pathway.

1. FAD nucleotidohydrolase, EC 3.6.1.9, 3.6.1.12, 3.6.1.65
   FAD0 [agitata_c] + H2O0 [agitata_c] + 0.01 agitata_FADDP_agitata_c upper bound [fraction_reaction] -> AMP0 [agitata_c] + FMN0 [agitata_c] + 2 H+0 [agitata_c]
   Genes: agitata_NZ_KI912532_1_3502391_3501948 or agitata_NZ_KI912532_1_676148_675546

2. riboflavin-5-phosphate phosphohydrolase (acid optimum), EC 3.1.3.2
   FMN0 [agitata_c] + H2O0 [agitata_c] + 0.01 agitata_ACP1_FMN_agitata_c upper bound [fraction_reaction] -> Phosphate0 [agitata_c] + Riboflavin0 [agitata_c]
   Genes: agitata_NZ_KI912532_1_2383182_2383916

3. 5-amino-6-(D-ribitylamino)uracil butanedionetransferase, EC 2.5.1.78
   4--1-D-Ribitylamino-5-aminouracil0 [agitata_c] + 3-4-dihydroxy-2-butanone4-phosphate0 [agitata_c] + 0.01 agitata_DLDLBT_agitata_c upper bound [fraction_reaction] <-> 6-7-Dimethyl-8--1-D-ribityllumazine0 [agitata_c] + 2 H2O0 [agitata_c] + H+0 [agitata_c] + Phosphate0 [agitata_c] + 0.01 agitata_DLDLBT_agitata_c lower bound [fraction_reaction]
   Genes: agitata_NZ_KI912532_1_1344945_1344478

4. 2,5-diamino-6-ribitylamino-4(3H)-pyrimidinone 5'-phosphate deaminase, EC 3.5.4.26
   2,5-diamino-6-ribitylamino-4(3H)-pyrimidinone 5'-phosphate0 [agitata_c] + H2O0 [agitata_c] + H+0 [agitata_c] + 0.01 agitata_rxn10506_agitata_c0_agitata_c upper bound [fraction_reaction] -> 5-Amino-6--5-phosphoribitylaminouracil0 [agitata_c] + NH30 [agitata_c]
   Genes: agitata_NZ_KI912532_1_1530982_1532043

5. R07280
   5-Amino-6--5-phosphoribitylaminouracil0 [agitata_c] + H2O0 [agitata_c] + 0.01 agitata_AUS_agitata_c upper bound [fraction_reaction] -> 4--1-D-Ribitylamino-5-aminouracil0 [agitata_c] + Phosphate0 [agitata_c]

Subsystem: Riboflavin metabolism